Reactions with no subsystem in Streptococcus sanguinis SK36 (part 1 of 2)
Subsystem of KBase model GCF_000014205.1, a genome-scale metabolic model of Streptococcus sanguinis SK36. It holds 232 reactions and 170 genes.

- Citrate ⇌ Isocitrate in the cytosol. citrate hydroxymutase (EC 4.2.1.3), encoded by SSA_0702.
- NAD + (S,S)-2,3-Butanediol ⇌ NADH + H+ + (S)-Acetoin in the cytosol. (S,S)-Butane-2,3-diol:NAD+ oxidoreductase, encoded by SSA_0572.
- CoA + Myristoyl-ACP ⇌ Myristoyl-CoA + ACP in the cytosol. [Acyl-carrier-protein] acetyltransferase, encoded by SSA_1937.
- Glycerol-3-phosphate + Myristoyl-CoA → CoA + 1-tetradecanoyl-sn-glycerol 3-phosphate in the cytosol. myristoyl-glycerol-3-phosphate O-acyltransferase (EC 2.3.1.15), encoded by SSA_1233 and SSA_0026.
- H+ + Myristoyl-CoA + 1-tetradecanoyl-sn-glycerol 3-phosphate → CoA + 1,2-ditetradecanoyl-sn-glycerol 3-phosphate in the cytosol. myristoyl-1-acylglycerol-3-phosphate O-acyltransferase (EC 2.3.1.51), encoded by SSA_0713.
- CoA + H+ + Octodecanoyl-ACP ⇌ strcoa + ACP in the cytosol. stearyl-ACP:[acyl-carrier-protein] transferase (EC 2.3.1.3), encoded by SSA_1937.
- H+ + strcoa + 1-octadecanoyl-sn-glycerol 3-phosphate → CoA + 1,2-dioctadecanoyl-sn-glycerol 3-phosphate in the cytosol. stearoyl-1-acylglycerol-3-phosphate O-acyltransferase (EC 2.3.1.51), encoded by SSA_0713.
- CoA + 2 H+ + 13-methyl-tetra-decanoyl-ACP ⇌ fa3coa + ACP in the cytosol. 13-methyl-tetra-decanoyl-ACP:[acyl-carrier-protein] transferase (EC 2.3.1.0), encoded by SSA_1937.
- Glycerol-3-phosphate + fa3coa → CoA + 1-isopentadecanoyl-sn-glycerol 3-phosphate in the cytosol. isopentadecanoyl-glycerol-3-phosphate O-acyltransferase (EC 2.3.1.15), encoded by SSA_1233 and SSA_0026.
- fa3coa + 1-isopentadecanoyl-sn-glycerol 3-phosphate → CoA + H+ + 1,2-diisopentadecanoyl-sn-glycerol 3-phosphate in the cytosol. isopentadecanoyl-1-acylglycerol-3-phosphate O-acyltransferase (EC 2.3.1.51), encoded by SSA_0713.
- ATP + 1,2-Diisopentadecanoyl-sn-glycerol ⇌ ADP + 1,2-diisopentadecanoyl-sn-glycerol 3-phosphate in the cytosol. isopentadecanoyl-Diacylglycerol kinase (EC 2.7.1.107), encoded by SSA_1612.
- CTP + 1,2-diisopentadecanoyl-sn-glycerol 3-phosphate ⇌ PPi + H+ + CDP-1,2-diisopentadecanoylglycerol in the cytosol. isopentadecanoyl-phosphatidate cytidylyltransferase (EC 2.7.7.41), encoded by SSA_2072.
- Glycerol-3-phosphate + CDP-1,2-diisopentadecanoylglycerol ⇌ CMP + Diisopentadecanoylphosphatidylglycerophosphate in the cytosol. isopentadecanoyl-CDPdiacylglycerol:sn-glycerol-3-phosphate 3-phosphatidyltransferase (EC 2.7.8.5), encoded by SSA_2368.
- H2O + Diisopentadecanoylphosphatidylglycerophosphate → Phosphate + H+ + Diisopentadecanoylphosphatidylglycerol in the cytosol. isopentadecanoyl-Phosphatidylglycerophosphate phosphohydrolase (EC 3.1.3.27), encoded by SSA_0780.
- 2 Diisopentadecanoylphosphatidylglycerol ⇌ Glycerol + Isopentadecanoylcardiolipin (B. subtilis) in the cytosol. isopentadecanoyl-cardiolipin synthase, encoded by SSA_2234.
- 2 Phosphatidylglycerol dioctadecanoyl ⇌ Glycerol + Stearoylcardiolipin (B. subtilis) in the cytosol. stearoyl-cardiolipin synthase, encoded by SSA_2234.
- 2 Diisoheptadecanoylphosphatidylglycerol ⇌ Glycerol + Isoheptadecanoylcardiolipin (B. subtilis) in the cytosol. isoheptadecanoyl-cardiolipin synthase, encoded by SSA_2234.
- 2 Dianteisoheptadecanoylphosphatidylglycerol ⇌ Glycerol + Anteisoheptadecanoylcardiolipin (B. subtilis) in the cytosol. anteisoheptadecanoyl-cardiolipin synthase, encoded by SSA_2234.
- 2 Phosphatidylglycerol ditetradecanoyl ⇌ Glycerol + Myristoylcardiolipin (B. subtilis) in the cytosol. myristoyl-cardiolipin synthase, encoded by SSA_2234.
- 2 Diisohexadecanoylphosphatidylglycerol ⇌ Glycerol + Isohexadecanoylcardiolipin (B. subtilis) in the cytosol. isohexadecanoyl-cardiolipin synthase, encoded by SSA_2234.
- 2 Phosphatidylglycerol dihexadecanoyl ⇌ Glycerol + Palmitoylcardiolipin (B. subtilis) in the cytosol. palmitoyl-cardiolipin synthase, encoded by SSA_2234.
- 2 Diisotetradecanoylphosphatidylglycerol ⇌ Glycerol + Isotetradecanoylcardiolipin (B. subtilis) in the cytosol. isotetradecanoyl-cardiolipin synthase, encoded by SSA_2234.
- 2 Dianteisopentadecanoylphosphatidylglycerol ⇌ Glycerol + Anteisopentadecanoylcardiolipin (B. subtilis) in the cytosol. anteisopentadecanoyl-cardiolipin synthase, encoded by SSA_2234.
- 41.2914 ATP + 0.00793966 NAD + 0.00793966 NADP + 0.00793966 CoA + 0.00793966 FAD + 0.00793966 Pyridoxal phosphate + 0.00793966 S-Adenosyl-L-methionine + 0.261005 L-Glutamate + 0.00793966 Heme + 0.00793966 Mn2+ + 0.409331 Glycine + 0.00793966 Zn2+ + 0.267561 L-Alanine + 0.0424026 GTP + 0.323695 L-Lysine + 0.148326 L-Aspartate + 0.00793966 GSH + 0.00793966 Sulfate + 0.193398 L-Arginine + 0.0261242 CTP + 0.261005 L-Glutamine + 0.216753 L-Serine + 0.00793966 TPP + 0.00793966 Cu2+ + 0.113498 L-Methionine + 0.0282247 UTP + 0.00793966 Ca2+ + 0.0544956 L-Tryptophan + 0.176189 L-Phenylalanine + 41.257 H+ + 0.11104 L-Tyrosine + 0.056954 L-Cysteine + 0.00793966 Tetrahydrofolate + 0.00793966 Cl- + 0.34746 L-Leucine + 0.0152114 dATP + 0.00793966 Putrescine + 0.0819482 L-Histidine + 0.161028 L-Proline + 0.148326 L-Asparagine + 0.00793966 Co2+ + 0.307716 L-Valine + 0.186842 L-Threonine + 0.00793966 Calomide + 0.00793966 10-Formyltetrahydrofolate + 0.00793966 K+ + 0.00793966 Riboflavin + 0.0116638 dGTP + 0.00793966 Mg + 0.00793966 Spermidine + 0.270429 L-Isoleucine + 0.00793966 5-Methyltetrahydrofolate + 0.0116638 dCTP + 0.0152114 TTP + 0.00793966 Siroheme + 0.00180606 Bactoprenyl diphosphate + 0.00793966 Fe2+ + 0.00793966 fe3 + 0.00180606 tcam + 0.00793966 ACP + 0.00793966 2-Demethylmenaquinone 8 + 0.00793966 Menaquinone 8 + 0.00858713 phosphatidylethanolamine dioctadecanoyl + 0.00858713 Phosphatidylglycerol dioctadecanoyl + 0.00793966 Ubiquinone-8 + 0.00180606 Peptidoglycan polymer (n subunits) + 0.00180606 glycerol teichoic acid (n=45), linked, unsubstituted + 0.00180606 glycerol teichoic acid (n=45), linked, D-ala substituted + 0.00180606 glycerol teichoic acid (n=45), linked, glucose substituted + 0.00858713 Diisoheptadecanoylphosphatidylethanolamine + 0.00858713 Dianteisoheptadecanoylphosphatidylethanolamine + 0.00858713 Diisoheptadecanoylphosphatidylglycerol + 0.00858713 Dianteisoheptadecanoylphosphatidylglycerol + 0.00180606 Stearoyllipoteichoic acid (n=24), linked, unsubstituted + 0.00180606 Isoheptadecanoyllipoteichoic acid (n=24), linked, unsubstituted + 0.00180606 Anteisoheptadecanoyllipoteichoic acid (n=24), linked, unsubstituted + 0.00180606 Stearoyllipoteichoic acid (n=24), linked, glucose substituted + 0.00180606 Isoheptadecanoyllipoteichoic acid (n=24), linked, glucose substituted + 0.00180606 Anteisoheptadecanoyllipoteichoic acid (n=24), linked, glucose substituted + 0.00180606 Stearoyllipoteichoic acid (n=24), linked, N-acetyl-D-glucosamine + 0.00180606 Isoheptadecanoyllipoteichoic acid (n=24), linked, N-acetyl-D-glucosamine + 0.00180606 Anteisoheptadecanoyllipoteichoic acid (n=24), linked, N-acetyl-D-glucosamine + 0.00180606 Stearoyllipoteichoic acid (n=24), linked, D-alanine substituted + 0.00180606 Isoheptadecanoyllipoteichoic acid (n=24), linked, D-alanine substituted + 0.00180606 Anteisoheptadecanoyllipoteichoic acid (n=24), linked, D-alanine substituted + 0.00858713 Stearoylcardiolipin (B. subtilis) + 0.00858713 Isoheptadecanoylcardiolipin (B. subtilis) + 0.00858713 Anteisoheptadecanoylcardiolipin (B. subtilis) + Protein biosynthesis + DNA replication + RNA transcription → 45.354 H2O + 41.257 ADP + 41.2491 Phosphate + 0.184897 PPi + 0.00793966 Dimethylbenzimidazole + 0.00793966 Cobinamide + Biomass + 0.00793966 apo-ACP + 0.00722423 Peptidoglycan polymer (n-1 subunits) in the cytosol. GramPositiveBiomass auto biomass, no gene assigned.
- Undecaprenyl-diphospho-N-acetylmuramoyl--N-acetylglucosamine-L-ala-D-glu-meso-2-6-diaminopimeloyl-D-ala-D-ala + Peptidoglycan polymer (n-1 subunits) ⇌ Bactoprenyl diphosphate + Peptidoglycan polymer (n subunits) in the cytosol. Peptidoglycan subunit synthesis, encoded by SSA_1860 and SSA_0175 and SSA_0134 and SSA_2209.
- Prenol-45n teichoic acid-alanine substituted + Peptidoglycan polymer (n-1 subunits) → H+ + Undecaprenylphosphate + glycerol teichoic acid (n=45), linked, D-ala substituted in the cytosol. Teichoic acid (D-alanine substituted) export (EC 3.6.3.40), no gene assigned.
- Prenol-45n teichoic acid + Peptidoglycan polymer (n-1 subunits) → H+ + Undecaprenylphosphate + glycerol teichoic acid (n=45), linked, unsubstituted in the cytosol. Teichoic acid (unsubstituted) export (EC 3.6.3.40), no gene assigned.
- Prenol-45n teichoic acid-glucose substituted + Peptidoglycan polymer (n-1 subunits) → H+ + Undecaprenylphosphate + glycerol teichoic acid (n=45), linked, glucose substituted in the cytosol. Teichoic acid (glucose substituted) export (EC 3.6.3.40), no gene assigned.
- L-Serine + CDP-1,2-diisopentadecanoylglycerol → CMP + 2 H+ + Diisopentadecanoylphosphatidylserine in the cytosol. isopentadecanoyl-CDPdiacylglycerol-serine O-phosphatidyltransferase (EC 2.7.8.8), encoded by SSA_1013.
- 2 H+ + Diisopentadecanoylphosphatidylserine ⇌ CO2 + Diisopentadecanoylphosphatidylethanolamine in the cytosol. isopentadecanoyl-phosphatidylserine decarboxylase (EC 4.1.1.65), encoded by SSA_1014.
- 2-Methylbutyryl-CoA + ACP ⇌ CoA + H+ + 2-methylbutyryl-ACP in the cytosol. 2-methylbutanoyl-CoA:[acyl-carrier-protein] transferase (EC 2.3.1.0), encoded by SSA_1937.
- Malonyl-acyl-carrierprotein- + 2-methylbutyryl-ACP → CO2 + ACP + 4-methyl-3-oxo-hexanoyl-ACP in the cytosol. 4-methyl-3-oxo-hexanoyl-ACP:malonyl-[acyl-carrier-protein] C-acyltransferase (decarboxylating) (EC 2.3.1.0), encoded by SSA_1935 and SSA_1940.
- Isobutyryl-CoA + ACP ⇌ CoA + H+ + isobutyryl-ACP in the cytosol. 2-methylpropionyl-CoA:[acyl-carrier-protein] transferase (EC 2.3.1.0), encoded by SSA_1937.
- Malonyl-acyl-carrierprotein- + isobutyryl-ACP → CO2 + ACP + 4-methyl-3-oxo-pentanoyl-ACP in the cytosol. 2-methylpropionyl-ACP:malonyl-[acyl-carrier-protein] C-acyltransferase (decarboxylating) (EC 2.3.1.0), encoded by SSA_1935 and SSA_1940.
- CoA + 2 H+ + 14-methyl-hexa-decanoyl-ACP ⇌ fa12coa + ACP in the cytosol. 14-methyl-hexa-decanoyl-ACP:[acyl-carrier-protein] transferase (EC 2.3.1.0), encoded by SSA_1937.
- fa12coa + 1-anteisoheptadecanoyl-sn-glycerol 3-phosphate → CoA + H+ + 1,2-dianteisoheptadecanoyl-sn-glycerol 3-phosphate in the cytosol. anteisoheptadecanoyl-1-acylglycerol-3-phosphate O-acyltransferase (EC 2.3.1.51), encoded by SSA_0713.
- ATP + 1,2-Dianteisoheptadecanoyl-sn-glycerol ⇌ ADP + 1,2-dianteisoheptadecanoyl-sn-glycerol 3-phosphate in the cytosol. anteisoheptadecanoyl-Diacylglycerol kinase (EC 2.7.1.107), encoded by SSA_1612.
- CTP + 1,2-dianteisoheptadecanoyl-sn-glycerol 3-phosphate ⇌ PPi + H+ + CDP-1,2-dianteisoheptadecanoylglycerol in the cytosol. anteisoheptadecanoyl-phosphatidate cytidylyltransferase (EC 2.7.7.41), encoded by SSA_2072.
- L-Serine + CDP-1,2-dianteisoheptadecanoylglycerol → CMP + 2 H+ + Dianteisoheptadecanoylphosphatidylserine in the cytosol. anteisoheptadecanoyl-CDPdiacylglycerol-serine O-phosphatidyltransferase (EC 2.7.8.8), encoded by SSA_1013.
- 2 H+ + Dianteisoheptadecanoylphosphatidylserine ⇌ CO2 + Dianteisoheptadecanoylphosphatidylethanolamine in the cytosol. anteisoheptadecanoyl-phosphatidylserine decarboxylase (EC 4.1.1.65), encoded by SSA_1014.
- Glycerol-3-phosphate + CDP-1,2-dianteisoheptadecanoylglycerol ⇌ CMP + Dianteisoheptadecanoylphosphatidylglycerophosphate in the cytosol. anteisoheptadecanoyl-CDPdiacylglycerol:sn-glycerol-3-phosphate 3-phosphatidyltransferase (EC 2.7.8.5), encoded by SSA_2368.
- H2O + Dianteisoheptadecanoylphosphatidylglycerophosphate → Phosphate + H+ + Dianteisoheptadecanoylphosphatidylglycerol in the cytosol. anteisoheptadecanoyl-Phosphatidylglycerophosphate phosphohydrolase (EC 3.1.3.27), encoded by SSA_0780.
- Glycerol-3-phosphate + fa12coa → CoA + 1-anteisoheptadecanoyl-sn-glycerol 3-phosphate in the cytosol. anteisoheptadecanoyl-glycerol-3-phosphate O-acyltransferase (EC 2.3.1.15), encoded by SSA_1233 and SSA_0026.
- CoA + 2 H+ + 12-methyl-tetra-decanoyl-ACP ⇌ fa4coa + ACP in the cytosol. 12-methyl-tetra-decanoyl-ACP:[acyl-carrier-protein] transferase (EC 2.3.1.0), encoded by SSA_1937.
- Glycerol-3-phosphate + fa4coa → CoA + 1-anteisopentadecanoyl-sn-glycerol 3-phosphate in the cytosol. anteisopentadecanoyl-glycerol-3-phosphate O-acyltransferase (EC 2.3.1.15), encoded by SSA_1233 and SSA_0026.
- fa4coa + 1-anteisopentadecanoyl-sn-glycerol 3-phosphate → CoA + H+ + 1,2-dianteisopentadecanoyl-sn-glycerol 3-phosphate in the cytosol. anteisopentadecanoyl-1-acylglycerol-3-phosphate O-acyltransferase (EC 2.3.1.51), encoded by SSA_0713.
- CTP + 1,2-dianteisopentadecanoyl-sn-glycerol 3-phosphate ⇌ PPi + H+ + CDP-1,2-dianteisopentadecanoylglycerol in the cytosol. anteisopentadecanoyl-phosphatidate cytidylyltransferase (EC 2.7.7.41), encoded by SSA_2072.
- L-Serine + CDP-1,2-dianteisopentadecanoylglycerol → CMP + 2 H+ + Dianteisopentadecanoylphosphatidylserine in the cytosol. anteisopentadecanoyl-CDPdiacylglycerol-serine O-phosphatidyltransferase (EC 2.7.8.8), encoded by SSA_1013.
- 2 H+ + Dianteisopentadecanoylphosphatidylserine ⇌ CO2 + Dianteisopentadecanoylphosphatidylethanolamine in the cytosol. anteisopentadecanoyl-phosphatidylserine decarboxylase (EC 4.1.1.65), encoded by SSA_1014.
- Glycerol-3-phosphate + CDP-1,2-dianteisopentadecanoylglycerol ⇌ CMP + Dianteisopentadecanoylphosphatidylglycerophosphate in the cytosol. anteisopentadecanoyl-CDPdiacylglycerol:sn-glycerol-3-phosphate 3-phosphatidyltransferase (EC 2.7.8.5), encoded by SSA_2368.
- H2O + Dianteisopentadecanoylphosphatidylglycerophosphate → Phosphate + H+ + Dianteisopentadecanoylphosphatidylglycerol in the cytosol. anteisopentadecanoyl-Phosphatidylglycerophosphate phosphohydrolase (EC 3.1.3.27), encoded by SSA_0780.
- ATP + 1,2-Dianteisopentadecanoyl-sn-glycerol ⇌ ADP + 1,2-dianteisopentadecanoyl-sn-glycerol 3-phosphate in the cytosol. anteisopentadecanoyl-Diacylglycerol kinase (EC 2.7.1.107), encoded by SSA_1612.
- CoA + 2 H+ + 12-methyl-tridecanoyl-ACP ⇌ fa1coa + ACP in the cytosol. 12-methyl-tridecanoyl-ACP:[acyl-carrier-protein] transferase (EC 2.3.1.0), encoded by SSA_1937.
- fa1coa + 1-isotetradecanoyl-sn-glycerol 3-phosphate → CoA + H+ + 1,2-diisotetradecanoyl-sn-glycerol 3-phosphate in the cytosol. isotetradecanoyl-1-acylglycerol-3-phosphate O-acyltransferase (EC 2.3.1.51), encoded by SSA_0713.
- CTP + 1,2-diisotetradecanoyl-sn-glycerol 3-phosphate ⇌ PPi + H+ + CDP-1,2-diisotetradecanoylglycerol in the cytosol. isotetradecanoyl-phosphatidate cytidylyltransferase (EC 2.7.7.41), encoded by SSA_2072.
- L-Serine + CDP-1,2-diisotetradecanoylglycerol → CMP + 2 H+ + Diisotetradecanoylphosphatidylserine in the cytosol. isotetradecanoyl-CDPdiacylglycerol-serine O-phosphatidyltransferase (EC 2.7.8.8), encoded by SSA_1013.
- 2 H+ + Diisotetradecanoylphosphatidylserine ⇌ CO2 + Diisotetradecanoylphosphatidylethanolamine in the cytosol. isotetradecanoyl-phosphatidylserine decarboxylase (EC 4.1.1.65), encoded by SSA_1014.
- Glycerol-3-phosphate + CDP-1,2-diisotetradecanoylglycerol ⇌ CMP + Diisotetradecanoylphosphatidylglycerophosphate in the cytosol. isotetradecanoyl-CDPdiacylglycerol:sn-glycerol-3-phosphate 3-phosphatidyltransferase (EC 2.7.8.5), encoded by SSA_2368.
- H2O + Diisotetradecanoylphosphatidylglycerophosphate → Phosphate + H+ + Diisotetradecanoylphosphatidylglycerol in the cytosol. isotetradecanoyl-Phosphatidylglycerophosphate phosphohydrolase (EC 3.1.3.27), encoded by SSA_0780.
- ATP + 1,2-Diisotetradecanoyl-sn-glycerol ⇌ ADP + 1,2-diisotetradecanoyl-sn-glycerol 3-phosphate in the cytosol. isotetradecanoyl-Diacylglycerol kinase (EC 2.7.1.107), encoded by SSA_1612.
- Glycerol-3-phosphate + fa1coa → CoA + 1-isotetradecanoyl-sn-glycerol 3-phosphate in the cytosol. isotetradecanoyl-glycerol-3-phosphate O-acyltransferase (EC 2.3.1.15), encoded by SSA_1233 and SSA_0026.
- CoA + 2 H+ + 15-methyl-hexa-decanoyl-ACP ⇌ fa11coa + ACP in the cytosol. 15-methyl-hexa-decanoyl-ACP:[acyl-carrier-protein] transferase (EC 2.3.1.0), encoded by SSA_1937.
- Glycerol-3-phosphate + fa11coa → CoA + 1-isoheptadecanoyl-sn-glycerol 3-phosphate in the cytosol. isoheptadecanoyl-glycerol-3-phosphate O-acyltransferase (EC 2.3.1.15), encoded by SSA_1233 and SSA_0026.
- fa11coa + 1-isoheptadecanoyl-sn-glycerol 3-phosphate → CoA + H+ + 1,2-diisoheptadecanoyl-sn-glycerol 3-phosphate in the cytosol. isoheptadecanoyl-1-acylglycerol-3-phosphate O-acyltransferase (EC 2.3.1.51), encoded by SSA_0713.
- ATP + 1,2-Diisoheptadecanoyl-sn-glycerol ⇌ ADP + 1,2-diisoheptadecanoyl-sn-glycerol 3-phosphate in the cytosol. isoheptadecanoyl-Diacylglycerol kinase (EC 2.7.1.107), encoded by SSA_1612.
- CTP + 1,2-diisoheptadecanoyl-sn-glycerol 3-phosphate ⇌ PPi + H+ + CDP-1,2-diisoheptadecanoylglycerol in the cytosol. isoheptadecanoyl-phosphatidate cytidylyltransferase (EC 2.7.7.41), encoded by SSA_2072.
- L-Serine + CDP-1,2-diisoheptadecanoylglycerol → CMP + 2 H+ + Diisoheptadecanoylphosphatidylserine in the cytosol. isoheptadecanoyl-CDPdiacylglycerol-serine O-phosphatidyltransferase (EC 2.7.8.8), encoded by SSA_1013.
- 2 H+ + Diisoheptadecanoylphosphatidylserine ⇌ CO2 + Diisoheptadecanoylphosphatidylethanolamine in the cytosol. isoheptadecanoyl-phosphatidylserine decarboxylase (EC 4.1.1.65), encoded by SSA_1014.
- Glycerol-3-phosphate + CDP-1,2-diisoheptadecanoylglycerol ⇌ CMP + Diisoheptadecanoylphosphatidylglycerophosphate in the cytosol. isoheptadecanoyl-CDPdiacylglycerol:sn-glycerol-3-phosphate 3-phosphatidyltransferase (EC 2.7.8.5), encoded by SSA_2368.
- H2O + Diisoheptadecanoylphosphatidylglycerophosphate → Phosphate + H+ + Diisoheptadecanoylphosphatidylglycerol in the cytosol. isoheptadecanoyl-Phosphatidylglycerophosphate phosphohydrolase (EC 3.1.3.27), encoded by SSA_0780.
- CoA + 2 H+ + 14-methyl-pentadecanoyl-ACP ⇌ fa6coa + ACP in the cytosol. 14-methyl-pentadecanoyl-ACP:[acyl-carrier-protein] transferase (EC 2.3.1.0), encoded by SSA_1937.
- fa6coa + 1-isohexadecanoyl-sn-glycerol 3-phosphate → CoA + H+ + 1,2-diisohexadecanoyl-sn-glycerol 3-phosphate in the cytosol. isohexadecanoyl-1-acylglycerol-3-phosphate O-acyltransferase (EC 2.3.1.51), encoded by SSA_0713.
- CTP + 1,2-diisohexadecanoyl-sn-glycerol 3-phosphate ⇌ PPi + H+ + CDP-1,2-diisohexadecanoylglycerol in the cytosol. isohexadecanoyl-phosphatidate cytidylyltransferase (EC 2.7.7.41), encoded by SSA_2072.
- L-Serine + CDP-1,2-diisohexadecanoylglycerol → CMP + 2 H+ + Diisohexadecanoylphosphatidylserine in the cytosol. isohexadecanoyl-CDPdiacylglycerol-serine O-phosphatidyltransferase (EC 2.7.8.8), encoded by SSA_1013.
- 2 H+ + Diisohexadecanoylphosphatidylserine ⇌ CO2 + Diisohexadecanoylphosphatidylethanolamine in the cytosol. isohexadecanoyl-phosphatidylserine decarboxylase (EC 4.1.1.65), encoded by SSA_1014.
- Glycerol-3-phosphate + CDP-1,2-diisohexadecanoylglycerol ⇌ CMP + Diisohexadecanoylphosphatidylglycerophosphate in the cytosol. isohexadecanoyl-CDPdiacylglycerol:sn-glycerol-3-phosphate 3-phosphatidyltransferase (EC 2.7.8.5), encoded by SSA_2368.
- H2O + Diisohexadecanoylphosphatidylglycerophosphate → Phosphate + H+ + Diisohexadecanoylphosphatidylglycerol in the cytosol. isohexadecanoyl-Phosphatidylglycerophosphate phosphohydrolase (EC 3.1.3.27), encoded by SSA_0780.
- ATP + 1,2-Diisohexadecanoyl-sn-glycerol ⇌ ADP + 1,2-diisohexadecanoyl-sn-glycerol 3-phosphate in the cytosol. isohexadecanoyl-Diacylglycerol kinase (EC 2.7.1.107), encoded by SSA_1612.
- Glycerol-3-phosphate + fa6coa → CoA + 1-isohexadecanoyl-sn-glycerol 3-phosphate in the cytosol. isohexadecanoyl-glycerol-3-phosphate O-acyltransferase (EC 2.3.1.15), encoded by SSA_1233 and SSA_0026.
- Isovaleryl-CoA + ACP ⇌ CoA + H+ + isovaleryl-ACP in the cytosol. 3-methylbutanoyl-CoA:[acyl-carrier-protein] transferase (EC 2.3.1.0), encoded by SSA_1937.
- Malonyl-acyl-carrierprotein- + isovaleryl-ACP → CO2 + ACP + 5-methyl-3-oxo-hexanoyl-ACP in the cytosol. 3-methylbutanoyl-ACP:malonyl-[acyl-carrier-protein] C-acyltransferase (decarboxylating) (EC 2.3.1.0), encoded by SSA_1935 and SSA_1940.
- NADPH + H+ + 5-methyl-3-oxo-hexanoyl-ACP ⇌ NADP + 5-methyl-3-hydroxy-hexanoyl-ACP in the cytosol. 5-methyl-3-oxo-hexanoyl-ACP:NADP+ oxidoreductase (EC 1.1.1.0), encoded by SSA_1936.
- 5-methyl-3-hydroxy-hexanoyl-ACP → H2O + 5-methyl-trans-hex-2-enoyl-ACP in the cytosol. 5-methyl-3-hydroxy-hexanoyl-ACP hydro-lyase (EC 4.2.1.0), no gene assigned.
- NADPH + H+ + 5-methyl-trans-hex-2-enoyl-ACP → NADP + 5-methyl-hexanoyl-ACP in the cytosol. 5-methyl-trans-hex-2-enoyl-ACP:NADP+ oxidoreductase (A-specific) (EC 1.3.1.0), no gene assigned.
- Malonyl-acyl-carrierprotein- + 5-methyl-hexanoyl-ACP → CO2 + ACP + 7-methyl-3-oxo-octanoyl-ACP in the cytosol. 5-methyl-hexanoyl-ACP:malonyl-[acyl-carrier-protein] C-acyltransferase (decarboxylating) (EC 2.3.1.0), encoded by SSA_1935 and SSA_1940.
- NADPH + H+ + 7-methyl-3-oxo-octanoyl-ACP ⇌ NADP + 7-methyl-3-hydroxy-octanoyl-ACP in the cytosol. 7-methyl-3-oxo-octanoyl-ACP:NADP+ oxidoreductase (EC 1.1.1.0), encoded by SSA_1936.
- 7-methyl-3-hydroxy-octanoyl-ACP → H2O + 7-methyl-trans-oct-2-enoyl-ACP in the cytosol. 7-methyl-3-hydroxy-octanoyl-ACP hydro-lyase (EC 4.2.1.0), no gene assigned.
- NADPH + H+ + 7-methyl-trans-oct-2-enoyl-ACP → NADP + 7-methyl-octanoyl-ACP in the cytosol. 7-methyl-trans-oct-2-enoyl-ACP:NADP+ oxidoreductase (A-specific) (EC 1.3.1.0), no gene assigned.
- Malonyl-acyl-carrierprotein- + 7-methyl-octanoyl-ACP → CO2 + ACP + 9-methyl-3-oxo-decanoyl-ACP in the cytosol. 7-methyl-octanoyl-ACP:malonyl-[acyl-carrier-protein] C-acyltransferase (decarboxylating) (EC 2.3.1.0), encoded by SSA_1935 and SSA_1940.
- NADPH + H+ + 9-methyl-3-oxo-decanoyl-ACP ⇌ NADP + 9-methyl-3-hydroxy-decanoyl-ACP in the cytosol. 9-methyl-3-oxo-decanoyl-ACP:NADP+ oxidoreductase (EC 1.1.1.0), encoded by SSA_1936.
- 9-methyl-3-hydroxy-decanoyl-ACP → H2O + 9-methyl-trans-dec-2-enoyl-ACP in the cytosol. 9-methyl-3-hydroxy-decanoyl-ACP hydro-lyase (EC 4.2.1.0), no gene assigned.
- NADH + H+ + 9-methyl-trans-dec-2-enoyl-ACP → NAD + 9-methyl-decanoyl-ACP in the cytosol. 9-methyl-trans-dec-2-enoyl-ACP:NAD+ oxidoreductase (A-specific) (EC 1.3.1.0), no gene assigned.
- Malonyl-acyl-carrierprotein- + 9-methyl-decanoyl-ACP → CO2 + ACP + 11-methyl-3-oxo-dodecanoyl-ACP in the cytosol. 9-methyl-decanoyl-ACP:malonyl-[acyl-carrier-protein] C-acyltransferase (decarboxylating) (EC 2.3.1.0), encoded by SSA_1935 and SSA_1940.
- NADPH + H+ + 11-methyl-3-oxo-dodecanoyl-ACP ⇌ NADP + 11-methyl-3-hydroxy-dodecanoyl-ACP in the cytosol. 11-methyl-3-oxo-dodecanoyl-ACP:NADP+ oxidoreductase (EC 1.1.1.0), encoded by SSA_1936.
- 11-methyl-3-hydroxy-dodecanoyl-ACP → H2O + 11-methyl-trans-dodec-2-enoyl-ACP in the cytosol. 11-methyl-3-hydroxy-dodecanoyl-ACP hydro-lyase (EC 4.2.1.0), no gene assigned.
- NADH + H+ + 11-methyl-trans-dodec-2-enoyl-ACP → NAD + 11-methyl-dodecanoyl-ACP in the cytosol. 11-methyl-trans-dodec-2-enoyl-ACP:NAD+ oxidoreductase (A-specific) (EC 1.3.1.0), no gene assigned.
- Malonyl-acyl-carrierprotein- + 11-methyl-dodecanoyl-ACP → CO2 + ACP + 13-methyl-3-oxo-tetra-decanoyl-ACP in the cytosol. 11-methyl-dodecanoyl-ACP:malonyl-[acyl-carrier-protein] C-acyltransferase (decarboxylating) (EC 2.3.1.0), encoded by SSA_1935 and SSA_1940.
- NADPH + H+ + 13-methyl-3-oxo-tetra-decanoyl-ACP ⇌ NADP + 13-methyl-3-hydroxy-tetra-decanoyl-ACP in the cytosol. 13-methyl-3-oxo-tetra-decanoyl-ACP:NADP+ oxidoreductase (EC 1.1.1.0), encoded by SSA_1936.
- 13-methyl-3-hydroxy-tetra-decanoyl-ACP → H2O + 13-methyl-trans-tetra-dec-2-enoyl-ACP in the cytosol. 13-methyl-3-hydroxy-tetra-decanoyl-ACP hydro-lyase (EC 4.2.1.0), no gene assigned.
- NADH + H+ + 13-methyl-trans-tetra-dec-2-enoyl-ACP → NAD + 13-methyl-tetra-decanoyl-ACP in the cytosol. 13-methyl-trans-tetra-dec-2-enoyl-ACP:NAD+ oxidoreductase (A-specific) (EC 1.3.1.0), no gene assigned.
- Malonyl-acyl-carrierprotein- + 13-methyl-tetra-decanoyl-ACP → CO2 + ACP + 15-methyl-3-oxo-hexa-decanoyl-ACP in the cytosol. 13-methyl-tetra-decanoyl-ACP:malonyl-[acyl-carrier-protein] C-acyltransferase (decarboxylating) (EC 2.3.1.0), encoded by SSA_1935 and SSA_1940.
- NADPH + H+ + 15-methyl-3-oxo-hexa-decanoyl-ACP ⇌ NADP + 15-methyl-3-hydroxy-hexa-decanoyl-ACP in the cytosol. 15-methyl-3-oxo-hexa-decanoyl-ACP:NADP+ oxidoreductase (EC 1.1.1.0), encoded by SSA_1936.
- 15-methyl-3-hydroxy-hexa-decanoyl-ACP → H2O + 15-methyl-trans-hexa-dec-2-enoyl-ACP in the cytosol. 15-methyl-3-hydroxy-hexa-decanoyl-ACP hydro-lyase (EC 4.2.1.0), no gene assigned.
- NADPH + H+ + 15-methyl-trans-hexa-dec-2-enoyl-ACP → NADP + 15-methyl-hexa-decanoyl-ACP in the cytosol. 15-methyl-trans-hexa-dec-2-enoyl-ACP:NADP+ oxidoreductase (A-specific) (EC 1.3.1.0), no gene assigned.
- NADPH + H+ + 4-methyl-3-oxo-pentanoyl-ACP ⇌ NADP + 4-methyl-3-hydroxy-pentanoyl-ACP in the cytosol. 4-methyl-3-oxo-pentanoyl-ACP:NADP+ oxidoreductase (EC 1.1.1.0), encoded by SSA_1936.
- NADPH + H+ + 4-methyl-3-oxo-hexanoyl-ACP ⇌ NADP + 4-methyl-3-hydroxy-hexanoyl-ACP in the cytosol. 4-methyl-3-oxo-hexanoyl-ACP:NADP+ oxidoreductase (EC 1.1.1.0), encoded by SSA_1936.
- 4-methyl-3-hydroxy-hexanoyl-ACP → H2O + 4-methyl-trans-hex-2-enoyl-ACP in the cytosol. 4-methyl-3-hydroxy-hexanoyl-ACP hydro-lyase (EC 4.2.1.0), no gene assigned.
- NADPH + H+ + 4-methyl-trans-hex-2-enoyl-ACP → NADP + 4-methyl-hexanoyl-ACP in the cytosol. 4-methyl-trans-hex-2-enoyl-ACP:NADP+ oxidoreductase (A-specific) (EC 1.3.1.0), no gene assigned.
- Malonyl-acyl-carrierprotein- + 4-methyl-hexanoyl-ACP → CO2 + ACP + 6-methyl-3-oxo-octanoyl-ACP in the cytosol. 4-methyl-hexanoyl-ACP:malonyl-[acyl-carrier-protein] C-acyltransferase (decarboxylating) (EC 2.3.1.0), encoded by SSA_1935 and SSA_1940.